Fatty acid synthesis in Lactobacillus kalixensis DSM 16043
Subsystem of Lactobacillus kalixensis DSM 16043 (Bhagyasri20/ScRNA_seq), a genome-scale metabolic model of Lactobacillus kalixensis DSM 16043. It holds 67 reactions and 4 genes.
The model file names no subsystems; reactions are grouped by the subsystem or pathway that their identifiers have in BiGG, VMH, KEGG or MetaCyc, so a group may be only a fragment of its pathway.

- ATP-energy + CoA + Octadecanoate (n-C18:0) => AMP + Diphosphate + Stearoyl-CoA (n-C18:0CoA) in the cytosol. C180 Fatty Acid Activation, no gene assigned.
- 10-methyl-trans-undec-2-enoyl-ACP + H+ + NADH => 10-methyl-undecanoyl-ACP + NAD+ in the cytosol. 10-methyl-trans-undec-2-enoyl-ACPNAD+ oxidoreductase (A-specific), encoded by FC46_RS08135.
- 10-methyl-undecanoyl-ACP + H+ + Malonyl-[acyl-carrier protein] => 12-methyl-3-oxo-tridecanoyl-ACP + Acyl carrier protein + CO2 in the cytosol. 10-methyl-undecanoyl-ACPmalonyl-[acyl-carrier-protein] C-acyltransferase (decarboxylating), encoded by FC46_RS08085 and FC46_RS08105.
- 12-methyl-3-oxo-tridecanoyl-ACP + H+ + NADPH <=> 12-methyl-3-hydroxy-tridecanoyl-ACP + NADP+ in the cytosol. 12-methyl-3-oxo-tridecanoyl-ACPNADP+ oxidoreductase, encoded by FC46_RS08100.
- 12-methyl-trans-tridec-2-enoyl-ACP + H+ + NADH => 12-methyl-tridecanoyl-ACP + NAD+ in the cytosol. 12-methyl-trans-tridec-2-enoyl-ACPNAD+ oxidoreductase (A-specific), encoded by FC46_RS08135.
- 12-methyl-tridecanoyl-ACP + H+ + Malonyl-[acyl-carrier protein] => 14-methyl-3-oxo-pentadecanoyl-ACP + Acyl carrier protein + CO2 in the cytosol. 12-methyl-tridecanoyl-ACPmalonyl-[acyl-carrier-protein] C-acyltransferase (decarboxylating), encoded by FC46_RS08085 and FC46_RS08105.
- 14-methyl-3-oxo-pentadecanoyl-ACP + H+ + NADPH <=> 14-methyl-3-hydroxy-pentadecanoyl-ACP + NADP+ in the cytosol. 14-methyl-3-oxo-pentadecanoyl-ACPNADP+ oxidoreductase, encoded by FC46_RS08100.
- 14-methyl-trans-pentadec-2-enoyl-ACP + H+ + NADH => 14-methyl-pentadecanoyl-ACP + NAD+ in the cytosol. 14-methyl-trans-pentadec-2-enoyl-ACPNAD+ oxidoreductase (A-specific), encoded by FC46_RS08135.
- 4-methyl-trans-pent-2-enoyl-ACP + H+ + NADH => 4-methyl-pentanoyl-ACP + NAD+ in the cytosol. 4-methyl-trans-pent-2-enoyl-ACPNAD+ oxidoreductase (A-specific), encoded by FC46_RS08135.
- 4-methyl-pentanoyl-ACP + H+ + Malonyl-[acyl-carrier protein] => 6-methyl-3-oxo-heptanoyl-ACP + Acyl carrier protein + CO2 in the cytosol. 4-methyl-pentanoyl-ACPmalonyl-[acyl-carrier-protein] C-acyltransferase (decarboxylating), encoded by FC46_RS08105 and FC46_RS08085.
- 6-methyl-3-oxo-heptanoyl-ACP + H+ + NADPH <=> 6-methyl-3-hydroxy-heptanoyl-ACP + NADP+ in the cytosol. 6-methyl-3-oxo-heptanoyl-ACPNADP+ oxidoreductase, encoded by FC46_RS08100.
- 6-methyl-trans-hept-2-enoyl-ACP + H+ + NADH => 6-methyl-heptanoyl-ACP + NAD+ in the cytosol. 6-methyl-trans-hept-2-enoyl-ACPNAD+ oxidoreductase (A-specific), encoded by FC46_RS08135.
- 6-methyl-heptanoyl-ACP + H+ + Malonyl-[acyl-carrier protein] => 8-methyl-3-oxo-nonanoyl-ACP + Acyl carrier protein + CO2 in the cytosol. 6-methyl-heptanoyl-ACPmalonyl-[acyl-carrier-protein] C-acyltransferase (decarboxylating), encoded by FC46_RS08105 and FC46_RS08085.
- 8-methyl-3-oxo-nonanoyl-ACP + H+ + NADPH <=> 8-methyl-3-hydroxy-nonanoyl-ACP + NADP+ in the cytosol. 8-methyl-3-oxo-nonanoyl-ACPNADP+ oxidoreductase, encoded by FC46_RS08100.
- 8-methyl-trans-non-2-enoyl-ACP + H+ + NADH => 8-methyl-nonanoyl-ACP + NAD+ in the cytosol. 8-methyl-trans-non-2-enoyl-ACPNAD+ oxidoreductase (A-specific), encoded by FC46_RS08135.
- 8-methyl-nonanoyl-ACP + H+ + Malonyl-[acyl-carrier protein] => 10-methyl-3-oxo-undecanoyl-ACP + Acyl carrier protein + CO2 in the cytosol. 8-methyl-nonanoyl-ACPmalonyl-[acyl-carrier-protein] C-acyltransferase (decarboxylating), encoded by FC46_RS08105 and FC46_RS08085.
- 10-methyl-3-oxo-undecanoyl-ACP + H+ + NADPH <=> 10-methyl-3-hydroxy-undecanoyl-ACP + NADP+ in the cytosol. 10-methyl-3-oxo-undecanoyl-ACPNADP+ oxidoreductase, encoded by FC46_RS08100.
- 2-methylpropionyl-ACP,isobutyryl-ACP + H+ + Malonyl-[acyl-carrier protein] => 4-methyl-3-oxo-pentanoyl-ACP + Acyl carrier protein + CO2 in the cytosol. 2-methylpropionyl-ACPmalonyl-[acyl-carrier-protein] C-acyltransferase (decarboxylating), encoded by FC46_RS08105 and FC46_RS08085.
- 4-methyl-3-oxo-pentanoyl-ACP + H+ + NADPH <=> 4-methyl-3-hydroxy-pentanoyl-ACP + NADP+ in the cytosol. 4-methyl-3-oxo-pentanoyl-ACPNADP+ oxidoreductase, encoded by FC46_RS08100.
- 3-methylbutanoyl-ACP,isovaleryl-ACP + H+ + Malonyl-[acyl-carrier protein] => 5-methyl-3-oxo-hexanoyl-ACP + Acyl carrier protein + CO2 in the cytosol. 3-methylbutanoyl-ACPmalonyl-[acyl-carrier-protein] C-acyltransferase (decarboxylating), encoded by FC46_RS08085 and FC46_RS08105.
- 5-methyl-3-oxo-hexanoyl-ACP + H+ + NADPH <=> 5-methyl-3-hydroxy-hexanoyl-ACP + NADP+ in the cytosol. 5-methyl-3-oxo-hexanoyl-ACPNADP+ oxidoreductase, encoded by FC46_RS08100.
- 5-methyl-3-hydroxy-hexanoyl-ACP => 5-methyl-trans-hex-2-enoyl-ACP + H2O in the cytosol. 5-methyl-3-hydroxy-hexanoyl-ACP hydro-lyase, no gene assigned.
- 5-methyl-trans-hex-2-enoyl-ACP + H+ + NADH => 5-methyl-hexanoyl-ACP + NAD+ in the cytosol. 5-methyl-trans-hex-2-enoyl-ACPNAD+ oxidoreductase (A-specific), encoded by FC46_RS08135.
- 5-methyl-hexanoyl-ACP + H+ + Malonyl-[acyl-carrier protein] => 7-methyl-3-oxo-octanoyl-ACP + Acyl carrier protein + CO2 in the cytosol. 5-methyl-hexanoyl-ACPmalonyl-[acyl-carrier-protein] C-acyltransferase (decarboxylating), encoded by FC46_RS08105 and FC46_RS08085.
- 7-methyl-3-oxo-octanoyl-ACP + H+ + NADPH <=> 7-methyl-3-hydroxy-octanoyl-ACP + NADP+ in the cytosol. 7-methyl-3-oxo-octanoyl-ACPNADP+ oxidoreductase, encoded by FC46_RS08100.
- 7-methyl-3-hydroxy-octanoyl-ACP => 7-methyl-trans-oct-2-enoyl-ACP + H2O in the cytosol. 7-methyl-3-hydroxy-octanoyl-ACP hydro-lyase, no gene assigned.
- 7-methyl-trans-oct-2-enoyl-ACP + H+ + NADH => 7-methyl-octanoyl-ACP + NAD+ in the cytosol. 7-methyl-trans-oct-2-enoyl-ACPNAD+ oxidoreductase (A-specific), encoded by FC46_RS08135.
- 7-methyl-octanoyl-ACP + H+ + Malonyl-[acyl-carrier protein] => 9-methyl-3-oxo-decanoyl-ACP + Acyl carrier protein + CO2 in the cytosol. 7-methyl-octanoyl-ACPmalonyl-[acyl-carrier-protein] C-acyltransferase (decarboxylating), encoded by FC46_RS08085 and FC46_RS08105.
- 9-methyl-3-oxo-decanoyl-ACP + H+ + NADPH <=> 9-methyl-3-hydroxy-decanoyl-ACP + NADP+ in the cytosol. 9-methyl-3-oxo-decanoyl-ACPNADP+ oxidoreductase, encoded by FC46_RS08100.
- 9-methyl-3-hydroxy-decanoyl-ACP => 9-methyl-trans-dec-2-enoyl-ACP + H2O in the cytosol. 9-methyl-3-hydroxy-decanoyl-ACP hydro-lyase, no gene assigned.
- 9-methyl-trans-dec-2-enoyl-ACP + H+ + NADH => 9-methyl-decanoyl-ACP + NAD+ in the cytosol. 9-methyl-trans-dec-2-enoyl-ACPNAD+ oxidoreductase (A-specific), encoded by FC46_RS08135.
- 9-methyl-decanoyl-ACP + H+ + Malonyl-[acyl-carrier protein] => 11-methyl-3-oxo-dodecanoyl-ACP + Acyl carrier protein + CO2 in the cytosol. 9-methyl-decanoyl-ACPmalonyl-[acyl-carrier-protein] C-acyltransferase (decarboxylating), encoded by FC46_RS08085 and FC46_RS08105.
- 11-methyl-3-oxo-dodecanoyl-ACP + H+ + NADPH <=> 11-methyl-3-hydroxy-dodecanoyl-ACP + NADP+ in the cytosol. 11-methyl-3-oxo-dodecanoyl-ACPNADP+ oxidoreductase, encoded by FC46_RS08100.
- 11-methyl-3-hydroxy-dodecanoyl-ACP => 11-methyl-trans-dodec-2-enoyl-ACP + H2O in the cytosol. 11-methyl-3-hydroxy-dodecanoyl-ACP hydro-lyase, no gene assigned.
- 11-methyl-trans-dodec-2-enoyl-ACP + H+ + NADH => 11-methyl-dodecanoyl-ACP + NAD+ in the cytosol. 11-methyl-trans-dodec-2-enoyl-ACPNAD+ oxidoreductase (A-specific), encoded by FC46_RS08135.
- 11-methyl-dodecanoyl-ACP + H+ + Malonyl-[acyl-carrier protein] => 13-methyl-3-oxo-tetra-decanoyl-ACP + Acyl carrier protein + CO2 in the cytosol. 11-methyl-dodecanoyl-ACPmalonyl-[acyl-carrier-protein] C-acyltransferase (decarboxylating), encoded by FC46_RS08085 and FC46_RS08105.
- 13-methyl-3-oxo-tetra-decanoyl-ACP + H+ + NADPH <=> 13-methyl-3-hydroxy-tetra-decanoyl-ACP + NADP+ in the cytosol. 13-methyl-3-oxo-tetra-decanoyl-ACPNADP+ oxidoreductase, encoded by FC46_RS08100.
- 13-methyl-3-hydroxy-tetra-decanoyl-ACP => 13-methyl-trans-tetra-dec-2-enoyl-ACP + H2O in the cytosol. 13-methyl-3-hydroxy-tetra-decanoyl-ACP hydro-lyase, no gene assigned.
- 13-methyl-trans-tetra-dec-2-enoyl-ACP + H+ + NADH => 13-methyl-tetra-decanoyl-ACP + NAD+ in the cytosol. 13-methyl-trans-tetra-dec-2-enoyl-ACPNAD+ oxidoreductase (A-specific), encoded by FC46_RS08135.
- 13-methyl-tetra-decanoyl-ACP + H+ + Malonyl-[acyl-carrier protein] => 15-methyl-3-oxo-hexa-decanoyl-ACP + Acyl carrier protein + CO2 in the cytosol. 13-methyl-tetra-decanoyl-ACPmalonyl-[acyl-carrier-protein] C-acyltransferase (decarboxylating), encoded by FC46_RS08105 and FC46_RS08085.
- 15-methyl-3-oxo-hexa-decanoyl-ACP + H+ + NADPH <=> 15-methyl-3-hydroxy-hexa-decanoyl-ACP + NADP+ in the cytosol. 15-methyl-3-oxo-hexa-decanoyl-ACPNADP+ oxidoreductase, encoded by FC46_RS08100.
- 15-methyl-3-hydroxy-hexa-decanoyl-ACP => 15-methyl-trans-hexa-dec-2-enoyl-ACP + H2O in the cytosol. 15-methyl-3-hydroxy-hexa-decanoyl-ACP hydro-lyase, no gene assigned.
- 15-methyl-trans-hexa-dec-2-enoyl-ACP + H+ + NADH => 15-methyl-hexa-decanoyl-ACP + NAD+ in the cytosol. 15-methyl-trans-hexa-dec-2-enoyl-ACPNAD+ oxidoreductase (A-specific), encoded by FC46_RS08135.
- 2-methylbutanoyl-ACP,2-methylbutyryl-ACP + H+ + Malonyl-[acyl-carrier protein] => 4-methyl-3-oxo-hexanoyl-ACP + Acyl carrier protein + CO2 in the cytosol. 4-methyl-3-oxo-hexanoyl-ACPmalonyl-[acyl-carrier-protein] C-acyltransferase (decarboxylating), encoded by FC46_RS08105 and FC46_RS08085.
- 4-methyl-3-oxo-hexanoyl-ACP + H+ + NADPH <=> 4-methyl-3-hydroxy-hexanoyl-ACP + NADP+ in the cytosol. 4-methyl-3-oxo-hexanoyl-ACPNADP+ oxidoreductase, encoded by FC46_RS08100.
- 4-methyl-3-hydroxy-hexanoyl-ACP => 4-methyl-trans-hex-2-enoyl-ACP + H2O in the cytosol. 4-methyl-3-hydroxy-hexanoyl-ACP hydro-lyase, no gene assigned.
- 4-methyl-trans-hex-2-enoyl-ACP + H+ + NADH => 4-methyl-hexanoyl-ACP + NAD+ in the cytosol. 4-methyl-trans-hex-2-enoyl-ACPNAD+ oxidoreductase (A-specific), encoded by FC46_RS08135.
- 4-methyl-hexanoyl-ACP + H+ + Malonyl-[acyl-carrier protein] => 6-methyl-3-oxo-octanoyl-ACP + Acyl carrier protein + CO2 in the cytosol. 4-methyl-hexanoyl-ACPmalonyl-[acyl-carrier-protein] C-acyltransferase (decarboxylating), encoded by FC46_RS08105 and FC46_RS08085.
- 6-methyl-3-oxo-octanoyl-ACP + H+ + NADPH <=> 6-methyl-3-hydroxy-octanoyl-ACP + NADP+ in the cytosol. 6-methyl-3-oxo-octanoyl-ACPNADP+ oxidoreductase, encoded by FC46_RS08100.
- 6-methyl-3-hydroxy-octanoyl-ACP => 6-methyl-trans-oct-2-enoyl-ACP + H2O in the cytosol. 6-methyl-3-hydroxy-octanoyl-ACP hydro-lyase, no gene assigned.
- 6-methyl-trans-oct-2-enoyl-ACP + H+ + NADH => 6-methyl-octanoyl-ACP + NAD+ in the cytosol. 6-methyl-trans-oct-2-enoyl-ACPNAD+ oxidoreductase (A-specific), encoded by FC46_RS08135.
- 6-methyl-octanoyl-ACP + H+ + Malonyl-[acyl-carrier protein] => 8-methyl-3-oxo-decanoyl-ACP + Acyl carrier protein + CO2 in the cytosol. 6-methyl-octanoyl-ACPmalonyl-[acyl-carrier-protein] C-acyltransferase (decarboxylating), encoded by FC46_RS08085 and FC46_RS08105.
- 8-methyl-3-oxo-decanoyl-ACP + H+ + NADPH <=> 8-methyl-3-hydroxy-decanoyl-ACP + NADP+ in the cytosol. 8-methyl-3-oxo-decanoyl-ACPNADP+ oxidoreductase, encoded by FC46_RS08100.
- 8-methyl-3-hydroxy-decanoyl-ACP => 8-methyl-trans-dec-2-enoyl-ACP + H2O in the cytosol. 8-methyl-3-hydroxy-decanoyl-ACP hydro-lyase, no gene assigned.
- 8-methyl-trans-dec-2-enoyl-ACP + H+ + NADH => 8-methyl-decanoyl-ACP + NAD+ in the cytosol. 8-methyl-trans-dec-2-enoyl-ACPNAD+ oxidoreductase (A-specific), encoded by FC46_RS08135.
- 8-methyl-decanoyl-ACP + H+ + Malonyl-[acyl-carrier protein] => 10-methyl-3-oxo-dodecanoyl-ACP + Acyl carrier protein + CO2 in the cytosol. 8-methyl-decanoyl-ACPmalonyl-[acyl-carrier-protein] C-acyltransferase (decarboxylating), encoded by FC46_RS08085 and FC46_RS08105.
- 10-methyl-3-oxo-dodecanoyl-ACP + H+ + NADPH <=> 10-methyl-3-hydroxy-dodecanoyl-ACP + NADP+ in the cytosol. 10-methyl-3-oxo-dodecanoyl-ACPNADP+ oxidoreductase, encoded by FC46_RS08100.
- 10-methyl-3-hydroxy-dodecanoyl-ACP => 10-methyl-trans-dodec-2-enoyl-ACP + H2O in the cytosol. 10-methyl-3-hydroxy-dodecanoyl-ACP hydro-lyase, no gene assigned.
- 10-methyl-trans-dodec-2-enoyl-ACP + H+ + NADH => 10-methyl-dodecanoyl-ACP + NAD+ in the cytosol. 10-methyl-trans-dodec-2-enoyl-ACPNAD+ oxidoreductase (A-specific), encoded by FC46_RS08135.
- 10-methyl-dodecanoyl-ACP + H+ + Malonyl-[acyl-carrier protein] => 12-methyl-3-oxo-tetra-decanoyl-ACP + Acyl carrier protein + CO2 in the cytosol. 10-methyl-dodecanoyl-ACPmalonyl-[acyl-carrier-protein] C-acyltransferase (decarboxylating), encoded by FC46_RS08105 and FC46_RS08085.
- 12-methyl-3-oxo-tetra-decanoyl-ACP + H+ + NADPH <=> 12-methyl-3-hydroxy-tetra-decanoyl-ACP + NADP+ in the cytosol. 12-methyl-3-oxo-tetra-decanoyl-ACPNADP+ oxidoreductase, encoded by FC46_RS08100.
- 12-methyl-3-hydroxy-tetra-decanoyl-ACP => 12-methyl-trans-tetra-dec-2-enoyl-ACP + H2O in the cytosol. 12-methyl-3-hydroxy-tetra-decanoyl-ACP hydro-lyase, no gene assigned.
- 12-methyl-trans-tetra-dec-2-enoyl-ACP + H+ + NADH => 12-methyl-tetra-decanoyl-ACP + NAD+ in the cytosol. 12-methyl-trans-tetra-dec-2-enoyl-ACPNAD+ oxidoreductase (A-specific), encoded by FC46_RS08135.
- 12-methyl-tetra-decanoyl-ACP + H+ + Malonyl-[acyl-carrier protein] => 14-methyl-3-oxo-hexa-decanoyl-ACP + Acyl carrier protein + CO2 in the cytosol. 12-methyl-tetra-decanoyl-ACPmalonyl-[acyl-carrier-protein] C-acyltransferase (decarboxylating), encoded by FC46_RS08105 and FC46_RS08085.
- 14-methyl-3-oxo-hexa-decanoyl-ACP + H+ + NADPH <=> 14-methyl-3-hydroxy-hexa-decanoyl-ACP + NADP+ in the cytosol. 14-methyl-3-oxo-hexa-decanoyl-ACPNADP+ oxidoreductase, encoded by FC46_RS08100.
- 14-methyl-3-hydroxy-hexa-decanoyl-ACP => 14-methyl-trans-hexa-dec-2-enoyl-ACP + H2O in the cytosol. 14-methyl-3-hydroxy-hexa-decanoyl-ACP hydro-lyase, no gene assigned.
- 14-methyl-trans-hexa-dec-2-enoyl-ACP + H+ + NADH => 14-methyl-hexa-decanoyl-ACP + NAD+ in the cytosol. 14-methyl-trans-hexa-dec-2-enoyl-ACPNAD+ oxidoreductase (A-specific), encoded by FC46_RS08135.